Ubiquinone and other terpenoid-quinone biosynthesis in Aliivibrio salmonicida
Subsystem of Aliivibrio_salmonicida_A_NWS_MAG_00012_testmultiplegenomes (TheMEMOLab/SalmonMicrobialGenomeAtlas_SMGA), a genome-scale metabolic model of Aliivibrio salmonicida. It holds 22 reactions and 15 genes.

- 2-Octaprenyl-3-methyl-6-methoxy-1,4-benzoquinone + NADPH + O2 => H2O + NADP+ + 2-Octaprenyl-3-methyl-5-hydroxy-6-methoxy-1,4-benzoquinone in the cytosol. oxidoreductase, encoded by Aliivibrio_salmonicida_A_NWS_MAG_00012__testmultiplegenomes.RAST.CDS.2193.
- S-Adenosyl-L-methionine + 2-Octaprenyl-3-methyl-5-hydroxy-6-methoxy-1,4-benzoquinone <=> S-Adenosyl-L-homocysteine + Ubiquinone-8 in the cytosol. 3-demethylubiquinone-9 3-o-methyltransferase, encoded by Aliivibrio_salmonicida_A_NWS_MAG_00012__testmultiplegenomes.RAST.CDS.2313 or Aliivibrio_salmonicida_A_NWS_MAG_00012__testmultiplegenomes.RAST.CDS.2313.
- chorismate => 4-hydroxybenzoate + Pyruvate in the cytosol. Chorismate pyruvate lyase (EC 4.1.3.40), encoded by Aliivibrio_salmonicida_A_NWS_MAG_00012__testmultiplegenomes.RAST.CDS.453.
- 4-hydroxybenzoate + all-trans-Octaprenyl diphosphate => 3-Octaprenyl-4-hydroxybenzoate + Diphosphate in the cytosol. Hydroxybenzoate octaprenyltransferase (EC 2.5.1.39), encoded by Aliivibrio_salmonicida_A_NWS_MAG_00012__testmultiplegenomes.RAST.CDS.452.
- 3-Octaprenyl-4-hydroxybenzoate + H+ => 2-Octaprenylphenol + CO2 in the cytosol. Octaprenyl-hydroxybenzoate decarboxylase (EC 4.1.1.98), encoded by Aliivibrio_salmonicida_A_NWS_MAG_00012__testmultiplegenomes.RAST.CDS.1359.
- 2-Octaprenylphenol + H+ + NADPH + O2 => 2-Octaprenyl-6-hydroxyphenol + H2O + NADP+ in the cytosol. R04987, encoded by Aliivibrio_salmonicida_A_NWS_MAG_00012__testmultiplegenomes.RAST.CDS.785.
- 2-Octaprenyl-6-hydroxyphenol + S-Adenosyl-L-methionine => 2-Octaprenyl-6-methoxyphenol + S-Adenosyl-L-homocysteine + H+ in the cytosol. 2-octaprenyl-6-hydroxyphenol methylase (EC 2.1.1.222), encoded by Aliivibrio_salmonicida_A_NWS_MAG_00012__testmultiplegenomes.RAST.CDS.2313 or Aliivibrio_salmonicida_A_NWS_MAG_00012__testmultiplegenomes.RAST.CDS.2313.
- 2-Octaprenyl-6-methoxyphenol + 2 ATP + 3 H2O + NAD+ => 2-Octaprenyl-6-methoxy-1,4-benzoquinol + 2 ADP + 3 H+ + NADH + 2 phosphate in the cytosol. 2-octaprenyl-6-methoxyphenol hydroxylase (anaerobic), no gene assigned.
- 2-Octaprenyl-6-methoxy-1,4-benzoquinol + S-Adenosyl-L-methionine => 2-Octaprenyl-3-methyl-6-methoxy- 1,4-benzoquinol + S-Adenosyl-L-homocysteine + H+ in the cytosol. 2-Octaprenyl-6-methoxy-benzoquinol methylase (EC 2.1.1.201), encoded by Aliivibrio_salmonicida_A_NWS_MAG_00012__testmultiplegenomes.RAST.CDS.1800.
- 2-Octaprenyl-3-methyl-6-methoxy- 1,4-benzoquinol + 2 ATP + 3 H2O + NAD+ => 2-Octaprenyl-3-methyl-5-hydroxy-6-methoxy-1,4-benzoquinol + 2 ADP + 3 H+ + NADH + 2 phosphate in the cytosol. 2-Octaprenyl-3-methyl-6-methoxy-1,4-benzoquinol hydroxylase (anaerobic), no gene assigned.
- 2-Octaprenyl-3-methyl-5-hydroxy-6-methoxy-1,4-benzoquinol + S-Adenosyl-L-methionine => S-Adenosyl-L-homocysteine + H+ + Ubiquinol-8 in the cytosol. 3-Dimethylubiquinonol 3-methyltransferase (EC 2.1.1.64), encoded by Aliivibrio_salmonicida_A_NWS_MAG_00012__testmultiplegenomes.RAST.CDS.2313.
- 2-Octaprenyl-6-methoxyphenol + NADPH + O2 => 2-Octaprenyl-6-methoxy-1,4-benzoquinone + H2O + H+ + NADP+ in the cytosol. rxn03396, encoded by Aliivibrio_salmonicida_A_NWS_MAG_00012__testmultiplegenomes.RAST.CDS.784.
- 2-Octaprenylphenol + 2 ATP + 3 H2O + NAD+ => 2-Octaprenyl-6-hydroxyphenol + 2 ADP + 3 H+ + NADH + 2 phosphate in the cytosol. 2-Octaprenylphenol hydroxylase (anaerobic), no gene assigned.
- chorismate <=> Isochorismate in the cytosol. isochorismate synthase (EC 5.4.4.2), encoded by Aliivibrio_salmonicida_A_NWS_MAG_00012__testmultiplegenomes.RAST.CDS.217 or Aliivibrio_salmonicida_A_NWS_MAG_00012__testmultiplegenomes.RAST.CDS.217.
- 2-Oxoglutarate + H+ + Isochorismate => 2-Succinyl-5-enolpyruvyl-6-hydroxy-3-cyclohexene-1-carboxylate + CO2 in the cytosol. 2-succinyl-5-enolpyruvyl-6-hydroxy-3-cyclohexene-1-carboxylic-acid synthase, encoded by Aliivibrio_salmonicida_A_NWS_MAG_00012__testmultiplegenomes.RAST.CDS.218.
- 2-Succinyl-5-enolpyruvyl-6-hydroxy-3-cyclohexene-1-carboxylate => 2-Succinyl-6-hydroxy-2,4-cyclohexadiene-1-carboxylate + Pyruvate in the cytosol. 2-succinyl-6-hydroxy-2,4-cyclohexadiene-1-carboxylate synthase (EC 4.2.99.20), encoded by Aliivibrio_salmonicida_A_NWS_MAG_00012__testmultiplegenomes.RAST.CDS.219.
- 2-Succinyl-6-hydroxy-2,4-cyclohexadiene-1-carboxylate => H2O + o-Succinylbenzoate in the cytosol. O-succinylbenzoate-CoA synthase (EC 4.2.1.113), encoded by Aliivibrio_salmonicida_A_NWS_MAG_00012__testmultiplegenomes.RAST.CDS.221.
- ATP + CoA + o-Succinylbenzoate => AMP + Diphosphate + O-Succinylbenzoyl-CoA in the cytosol. o-succinylbenzoate-CoA ligase (EC 6.2.1.26), encoded by Aliivibrio_salmonicida_A_NWS_MAG_00012__testmultiplegenomes.RAST.CDS.222.
- H+ + O-Succinylbenzoyl-CoA => 1,4-Dihydroxy-2-naphthoyl-CoA + H2O in the cytosol. 1,4-dihydroxy-2-naphthoyl-CoA synthase, encoded by Aliivibrio_salmonicida_A_NWS_MAG_00012__testmultiplegenomes.RAST.CDS.220.
- O-Succinylbenzoyl-CoA => CoA + 1,4-Dihydroxy-2-naphthoate in the cytosol. naphthoate synthase (EC 4.1.3.36), encoded by Aliivibrio_salmonicida_A_NWS_MAG_00012__testmultiplegenomes.RAST.CDS.220.
- 1,4-Dihydroxy-2-naphthoate + H+ + all-trans-Octaprenyl diphosphate => 2-Demethylmenaquinol 8 + CO2 + Diphosphate in the cytosol. 1,4-dihydroxy-2-naphthoate octaprenyltransferase (EC 2.5.1.74), encoded by Aliivibrio_salmonicida_A_NWS_MAG_00012__testmultiplegenomes.RAST.CDS.1614.
- 2-Demethylmenaquinol 8 + S-Adenosyl-L-methionine => S-Adenosyl-L-homocysteine + H+ + Menaquinol 8 in the cytosol. S-adenosylmethione:2-demthylmenaquinole methyltransferase (menaquinone 8) (EC 2.1.1.163), encoded by Aliivibrio_salmonicida_A_NWS_MAG_00012__testmultiplegenomes.RAST.CDS.1800.

Genes: Aliivibrio_salmonicida_A_NWS_MAG_00012__testmultiplegenomes.RAST.CDS.2193, Aliivibrio_salmonicida_A_NWS_MAG_00012__testmultiplegenomes.RAST.CDS.1800, Aliivibrio_salmonicida_A_NWS_MAG_00012__testmultiplegenomes.RAST.CDS.453, Aliivibrio_salmonicida_A_NWS_MAG_00012__testmultiplegenomes.RAST.CDS.1614, Aliivibrio_salmonicida_A_NWS_MAG_00012__testmultiplegenomes.RAST.CDS.220, Aliivibrio_salmonicida_A_NWS_MAG_00012__testmultiplegenomes.RAST.CDS.2313, Aliivibrio_salmonicida_A_NWS_MAG_00012__testmultiplegenomes.RAST.CDS.452, Aliivibrio_salmonicida_A_NWS_MAG_00012__testmultiplegenomes.RAST.CDS.217, Aliivibrio_salmonicida_A_NWS_MAG_00012__testmultiplegenomes.RAST.CDS.785, Aliivibrio_salmonicida_A_NWS_MAG_00012__testmultiplegenomes.RAST.CDS.1359, Aliivibrio_salmonicida_A_NWS_MAG_00012__testmultiplegenomes.RAST.CDS.784, Aliivibrio_salmonicida_A_NWS_MAG_00012__testmultiplegenomes.RAST.CDS.218, Aliivibrio_salmonicida_A_NWS_MAG_00012__testmultiplegenomes.RAST.CDS.219, Aliivibrio_salmonicida_A_NWS_MAG_00012__testmultiplegenomes.RAST.CDS.222, Aliivibrio_salmonicida_A_NWS_MAG_00012__testmultiplegenomes.RAST.CDS.221